iSFV_1184 (pascalaldo/bigg_models_data): Glutamate metabolism
Organism: an organism or community that the file does not name
6 reactions and 10 genes.
The model file names no subsystems; reactions are grouped by the subsystem or pathway that their identifiers have in BiGG, VMH, KEGG or MetaCyc, so a group may be only a fragment of its pathway.

- L-Glutamine + H2O → L-Glutamate + Ammonium in the periplasm. glutaminase (EC 1.4.1.13, 1.4.7.1, 3.5.1.2), encoded by SFV_3015.
- ATP + L-Glutamate + Ammonium → ADP + L-Glutamine + H+ + Phosphate in the cytosol. glutamine synthetase (EC 6.3.1.2), encoded by SFV_3631 or SFV_1311.
- L-Glutamine + H2O → L-Glutamate + Ammonium in the cytosol. glutaminase (EC 1.4.1.13, 1.4.7.1, 3.5.1.2), encoded by SFV_1417 or SFV_0458 or SFV_1583.
- L-Glutamate + H+ → 4-Aminobutanoate + CO2 in the cytosol. Glutamate Decarboxylase (EC 4.1.1.15), encoded by SFV_1730.
- L-Glutamate + H2O + NADP+ ⇌ 2-Oxoglutarate + H+ + NADPH + Ammonium in the cytosol. glutamate dehydrogenase (NADP) (EC 1.4.1.13, 1.4.1.3, 1.4.1.4), encoded by SFV_1457.
- 2-Oxoglutarate + L-Glutamine + H+ + NADPH → 2 L-Glutamate + NADP+ in the cytosol. glutamate synthase NADPH (EC 1.4.1.13), encoded by SFV_3242 and SFV_3243.